One carbon pool by folate in Vesicomyosocius okutanii subsp. Calyptogena okutanii (strain HA)
Subsystem of Path2Models BMID000000141810, a genome-scale metabolic model of Vesicomyosocius okutanii subsp. Calyptogena okutanii (strain HA). It holds 26 reactions and 19 genes.
The model assigns no subsystems; reactions are grouped by the KEGG pathway of their KEGG reaction, so a group may be only a fragment of its pathway. Arrows are two-way because the pipeline did not curate directions.

1. 5,10-Methylenetetrahydrofolate:dUMP C-methyltransferase (MNXR5095_i), EC 2.1.1.45
   (6R)-5,10-methylenetetrahydrofolate + dUMP <-> dTMP + dihydrofolate(2-)  (intracellular)
   Genes: COSY_0568 or MetaCyc_GHZZ_567_MONOMER

2. 5,6,7,8-tetrahydrofolate:NAD+ oxidoreductase (MNXR14705_i), EC 1.5.1.3
   H(+) + NADH(2-) + dihydrofolate(2-) <-> (6S)-5,6,7,8-tetrahydrofolate + NAD(+)  (intracellular)
   Genes: COSY_0920

3. dihydrofolate:NAD+ oxidoreductase (MNXR14999_i), EC 1.5.1.3
   H(+) + NADH(2-) + folate <-> dihydrofolate(2-) + NAD(+)  (intracellular)
   Genes: COSY_0920

4. 5,6,7,8-tetrahydrofolate:NADP+ oxidoreductase (MNXR1561_i), EC 1.5.1.3
   H(+) + dihydrofolate(2-) + NADPH <-> NADP(+) + (6S)-5,6,7,8-tetrahydrofolate  (intracellular)
   Genes: COSY_0920 or MetaCyc_GHZZ_920_MONOMER

5. dihydrofolate:NADP+ oxidoreductase (MNXR2269_i), EC 1.5.1.3
   H(+) + NADPH + folate <-> dihydrofolate(2-) + NADP(+)  (intracellular)
   Genes: COSY_0920

6. 5-methyltetrahydrofolate:NADP+ oxidoreductase (MNXR3645_i), EC 1.5.1.20, 1.7.99.5
   H(+) + (6R)-5,10-methylenetetrahydrofolate + NADPH <-> 5-methyltetrahydrofolate(2-) + NADP(+)  (intracellular)
   Genes: COSY_0776

7. 5-Methyltetrahydrofolate:L-homocysteine S-methyltransferase (MNXR3495_i), EC 2.1.1.13, 2.1.1.14
   L-methionine zwitterion + (6S)-5,6,7,8-tetrahydrofolate <-> homocysteine zwitterion + 5-methyltetrahydrofolate(2-)  (intracellular)
   Genes: COSY_0466 or MetaCyc_GHZZ_465_MONOMER

8. 5-methyltetrahydrofolate:NAD+ oxidoreductase (MNXR3644_i), EC 1.5.1.20
   H(+) + NADH(2-) + (6R)-5,10-methylenetetrahydrofolate <-> 5-methyltetrahydrofolate(2-) + NAD(+)  (intracellular)
   Genes: COSY_0776 or MetaCyc_GHZZ_775_MONOMER

9. 5-methyltetrahydrofolate:ferredoxin oxidoreductase (MNXR8683_i), EC 1.5.7.1
   2 H(+) + 2 reduced ferredoxin + (6R)-5,10-methylenetetrahydrofolate <-> 2 oxidized ferredoxin + 5-methyltetrahydrofolate(2-)  (intracellular)
   Genes: COSY_0776

10. Trimethylsulfonium:tetrahydrofolate N-methyltransferase (MNXR15078_i), EC 2.1.1.19
   H(+) + 5-methyltetrahydrofolate(2-) + dimethyl sulfide <-> trimethylsulfonium + (6S)-5,6,7,8-tetrahydrofolate  (intracellular)

11. 10-Formyltetrahydrofolate:5'-phosphoribosylglycinamide formyltransferase (MNXR2551_i), EC 2.1.2.2
   H(+) + N(2)-formyl-N(1)-(5-phospho-D-ribosyl)glycinamide(2-) + (6S)-5,6,7,8-tetrahydrofolate <-> 10-formyltetrahydrofolate(2-) + N(1)-(5-phospho-D-ribosyl)glycinamide(1-)  (intracellular)
   Genes: COSY_0249 or COSY_0869 or MetaCyc_GHZZ_249_MONOMER

12. 10-Formyltetrahydrofolate:5'-phosphoribosyl-5-amino-4-imidazolecarboxamide formyltransferase (MNXR588_i), EC 2.1.2.3
   10-formyltetrahydrofolate(2-) + 5-amino-1-(5-phospho-D-ribosyl)imidazole-4-carboxamide(2-) <-> 5-formamido-1-(5-phospho-D-ribosyl)imidazole-4-carboxamide(2-) + (6S)-5,6,7,8-tetrahydrofolate  (intracellular)
   Genes: COSY_0869 or COSY_0249 or MetaCyc_GHZZ_868_MONOMER

13. 5,10-Methylenetetrahydrofolate:glycine hydroxymethyltransferase (MNXR2619_i), EC 2.1.2.1
   (6R)-5,10-methylenetetrahydrofolate + H2O + glycine <-> L-serine + (6S)-5,6,7,8-tetrahydrofolate  (intracellular)
   Genes: COSY_0584 or COSY_0830 or MetaCyc_GHZZ_583_MONOMER

14. S-aminomethyldihydrolipoylprotein:(6S)-tetrahydrofolate aminomethyltransferase (ammonia-forming) (MNXR55550_i), EC 2.1.2.10
   NH4(+) + dihydrolipoylprotein + (6R)-5,10-methylenetetrahydrofolate <-> (6S)-5,6,7,8-tetrahydrofolate + S(8)-aminomethyldihydrolipoylprotein  (intracellular)
   Genes: COSY_0830 or COSY_0584

15. R04326 (MNXR15637_i), EC 2.1.2.2
   H2O + N(1)-(5-phospho-D-ribosyl)glycinamide(1-) + (6R)-5,10-methenyltetrahydrofolate <-> 2 H(+) + N(2)-formyl-N(1)-(5-phospho-D-ribosyl)glycinamide(2-) + (6S)-5,6,7,8-tetrahydrofolate  (intracellular)
   Genes: COSY_0249

16. 10-Formyltetrahydrofolate:L-methionyl-tRNA N-formyltransferase (MNXR55425_i), EC 2.1.2.9
   (6S)-5,6,7,8-tetrahydrofolate + N-formylmethionyl-tRNA(fMet) <-> 10-formyltetrahydrofolate(2-) + Met-tRNA(Met)  (intracellular)
   Genes: COSY_0715

17. 5,10-Methenyltetrahydrofolate 5-hydrolase (decyclizing) (MNXR3641_i), EC 3.5.4.9, 6.3.4.3
   H2O + (6R)-5,10-methenyltetrahydrofolate <-> H(+) + 10-formyltetrahydrofolate(2-)  (intracellular)
   Genes: COSY_0765 or MetaCyc_GHZZ_764_MONOMER

18. Formate:tetrahydrofolate ligase (ADP-forming) (MNXR2319_i), EC 3.5.4.9, 6.3.4.3
   ATP + formate + (6S)-5,6,7,8-tetrahydrofolate <-> 10-formyltetrahydrofolate(2-) + ADP + phosphate  (intracellular)
   Genes: COSY_0249 or COSY_0869

19. 10-Formyltetrahydrofolate amidohydrolase (MNXR2317_i), EC 3.5.1.10
   H2O + 10-formyltetrahydrofolate(2-) <-> H(+) + formate + (6S)-5,6,7,8-tetrahydrofolate  (intracellular)

20. 5,6,7,8-tetrahydrofolate:NAD+ oxidoreductase (MNXR14706_i), EC 1.5.1.3
   2 H(+) + 2 NADH(2-) + folate <-> (6S)-5,6,7,8-tetrahydrofolate + 2 NAD(+)  (intracellular)
   Genes: COSY_0920

21. 5,10-methylenetetrahydrofolate:NAD+ oxidoreductase (MNXR3643_i), EC 1.5.1.15, 1.5.1.5
   (6R)-5,10-methylenetetrahydrofolate + NAD(+) <-> NADH(2-) + (6R)-5,10-methenyltetrahydrofolate  (intracellular)
   Genes: COSY_0765 or MetaCyc_GHZZ_764_MONOMER

22. 5,10-methylenetetrahydrofolate:NADP+ oxidoreductase (MNXR3642_i), EC 1.5.1.5
   (6R)-5,10-methylenetetrahydrofolate + NADP(+) <-> (6R)-5,10-methenyltetrahydrofolate + NADPH  (intracellular)
   Genes: COSY_0765 or MetaCyc_GHZZ_764_MONOMER

23. 5-Formyltetrahydrofolate cyclo-ligase (ADP-forming) (MNXR55443_i), EC 6.3.3.2
   H(+) + ATP + 5-Formyltetrahydrofolate <-> H(+) + (6R)-5,10-methenyltetrahydrofolate + ADP + phosphate  (intracellular)
   Genes: COSY_0871

24. S-Aminomethyldihydrolipoylprotein:(6S)-tetrahydrofolate aminomethyltransferase (ammonia-forming) (MNXR55428_i), EC 2.1.2.10
   H2O + (6R)-5,10-methenyltetrahydrofolate <-> H(+) + 5-Formyltetrahydrofolate  (intracellular)
   Genes: COSY_0830

25. 5,6,7,8-tetrahydrofolate:NADP+ oxidoreductase (MNXR14707_i), EC 1.5.1.3
   2 H(+) + 2 NADPH + folate <-> 2 NADP(+) + (6S)-5,6,7,8-tetrahydrofolate  (intracellular)
   Genes: COSY_0920

26. 5,10-Methylenetetrahydrofolate:D-alanine 2-hydroxymethyltransferase (MNXR14750_i), EC 2.1.2.7
   D-alanine zwitterion + (6R)-5,10-methylenetetrahydrofolate + H2O <-> 2-methylserine zwitterion + (6S)-5,6,7,8-tetrahydrofolate  (intracellular)
   Genes: COSY_0584 or COSY_0830

Genes: COSY_0249, COSY_0869, MetaCyc_GHZZ_249_MONOMER, MetaCyc_GHZZ_868_MONOMER, COSY_0568, MetaCyc_GHZZ_567_MONOMER, COSY_0584, COSY_0830, MetaCyc_GHZZ_583_MONOMER, COSY_0466, MetaCyc_GHZZ_465_MONOMER, COSY_0920, MetaCyc_GHZZ_920_MONOMER, COSY_0776, MetaCyc_GHZZ_775_MONOMER, COSY_0765, MetaCyc_GHZZ_764_MONOMER, COSY_0871, COSY_0715